Metabolic pathways - Pseudoalteromonas sp. CF6-2 (part 4 of 5)
KEGG pathway pscf01100
Organism: Pseudoalteromonas sp. CF6-2 (Prokaryotes > Bacteria > other Gammaproteobacteria > Pseudoalteromonas)
Genes are placed on KEGG's reference pathway by orthology. The organism may not use every step.
Only part of this genome's gene assignments is listed here.

Further reactions
* S-Methyl-5-thio-D-ribose 1-phosphate <=> S-Methyl-5-thio-D-ribulose 1-phosphate (R04420, EC 5.3.1.23). Catalysed by methylthioribose-1-phosphate isomerase: mtnA (L3Q70_15980).
* 2,3-Diketo-5-methylthiopentyl-1-phosphate <=> 1,2-Dihydroxy-5-(methylthio)pent-1-en-3-one. 2,3-Diketo-5-methylthiopentyl-1-phosphate + H2O <=> 1,2-Dihydroxy-5-(methylthio)pent-1-en-3-one + Orthophosphate (R07395, EC 3.1.3.77). Catalysed by enolase-phosphatase E1: mtnC (L3Q70_15965).
* 5-Oxopentanoate <=> Glutarate. 5-Oxopentanoate + NAD+ + H2O <=> Glutarate + NADH + H+ (R02401, EC 1.2.1.20). Catalysed by succinate-semialdehyde dehydrogenase / glutarate-semialdehyde dehydrogenase: L3Q70_01600.
* 1,4-Dihydroxy-2-naphthoyl-CoA <=> 1,4-Dihydroxy-2-naphthoate. 1,4-Dihydroxy-2-naphthoyl-CoA + H2O <=> 1,4-Dihydroxy-2-naphthoate + CoA (R07262, EC 3.1.2.28). Catalysed by 1,4-dihydroxy-2-naphthoyl-CoA hydrolase: L3Q70_15695.
* Malonyl-[acyl-carrier protein] <=> Malonyl-[acp] methyl ester. S-Adenosyl-L-methionine + Malonyl-[acyl-carrier protein] <=> S-Adenosyl-L-homocysteine + Malonyl-[acp] methyl ester (R09543, EC 2.1.1.197). Catalysed by malonyl-CoA O-methyltransferase: L3Q70_08575.
* 3-Ketoglutaryl-[acp] methyl ester <=> 3-Hydroxyglutaryl-[acp] methyl ester. 3-Ketoglutaryl-[acp] methyl ester + NADPH + H+ <=> 3-Hydroxyglutaryl-[acp] methyl ester + NADP+ (R10116, EC 1.1.1.100). Catalysed by 3-oxoacyl-[acyl-carrier protein] reductase: fabG.
* 3-Ketopimeloyl-[acp] methyl ester <=> 3-Hydroxypimeloyl-[acp] methyl ester. 3-Ketopimeloyl-[acp] methyl ester + NADPH + H+ <=> 3-Hydroxypimeloyl-[acp] methyl ester + NADP+ (R10120, EC 1.1.1.100). Catalysed by 3-oxoacyl-[acyl-carrier protein] reductase: fabG.
* Pimeloyl-[acyl-carrier protein] methyl ester <=> Pimeloyl-[acyl-carrier protein]. Pimeloyl-[acyl-carrier protein] methyl ester + H2O <=> Pimeloyl-[acyl-carrier protein] + Methanol (R09725, EC 3.1.1.85). Catalysed by pimeloyl-[acyl-carrier protein] methyl ester esterase: bioH (L3Q70_15565).
* Uridine <=> alpha-D-Ribose 1-phosphate. Uridine + Orthophosphate <=> Uracil + alpha-D-Ribose 1-phosphate (R01876, EC 2.4.2.3). Catalysed by uridine phosphorylase: udp (L3Q70_17715).
* Demethylmenaquinol <=> Menaquinol. Demethylmenaquinol + S-Adenosyl-L-methionine <=> Menaquinol + S-Adenosyl-L-homocysteine (R09736, EC 2.1.1.163). Catalysed by demethylmenaquinone methyltransferase / 2-methoxy-6-polyprenyl-1,4-benzoquinol methylase: ubiE.
* 5-Carboxy-2-pentenoyl-CoA <=> (3S)-3-Hydroxyadipyl-CoA. 5-Carboxy-2-pentenoyl-CoA + H2O <=> (3S)-3-Hydroxyadipyl-CoA (R06942, EC 4.2.1.17). Catalysed by 3-hydroxyacyl-CoA dehydrogenase / enoyl-CoA hydratase / 3-hydroxybutyryl-CoA epimerase: fadJ; 3-hydroxyacyl-CoA dehydrogenase / enoyl-CoA hydratase / 3-hydroxybutyryl-CoA epimerase / enoyl-CoA isomerase: fadB.
* (3S)-3-Hydroxyadipyl-CoA <=> 3-Oxoadipyl-CoA. (3S)-3-Hydroxyadipyl-CoA + NAD+ <=> 3-Oxoadipyl-CoA + NADH + H+ (R06941, EC 1.1.1.35). Catalysed by 3-hydroxyacyl-CoA dehydrogenase / enoyl-CoA hydratase / 3-hydroxybutyryl-CoA epimerase: fadJ; 3-hydroxyacyl-CoA dehydrogenase / enoyl-CoA hydratase / 3-hydroxybutyryl-CoA epimerase / enoyl-CoA isomerase: fadB.
* 3-Oxoadipyl-CoA <=> Succinyl-CoA. Succinyl-CoA + Acetyl-CoA <=> CoA + 3-Oxoadipyl-CoA (R00829, EC 2.3.1.16). Catalysed by acetyl-CoA acyltransferase: fadA, fadI.
* Coproporphyrin III <=> Fe-coproporphyrin III. Fe-coproporphyrin III + 2 H+ <=> Coproporphyrin III + Fe2+ (R11329, EC 4.99.1.9). Catalysed by protoporphyrin/coproporphyrin ferrochelatase: hemH.
* N-Acetyl-L-citrulline <=> L-Citrulline. N-Acetyl-L-citrulline + H2O <=> Acetate + L-Citrulline (R09107, EC 3.5.1.16). Catalysed by acetylornithine deacetylase: argE.
* Anthraniloyl-CoA <=> 2-Methylquinolin-4-ol. Anthraniloyl-CoA + 2 Malonyl-CoA <=> 2-Methylquinolin-4-ol + 3 CO2 + 3 CoA (R12049, EC 2.3.1.-). Catalysed by acyl carrier protein: acpP (L3Q70_09245), L3Q70_19010.
* Indoleglycerol phosphate <=> Indole. Indoleglycerol phosphate <=> Indole + D-Glyceraldehyde 3-phosphate (R02340, EC 4.2.1.20). Catalysed by tryptophan synthase alpha chain: trpA (L3Q70_07125); tryptophan synthase beta chain: trpB (L3Q70_07130).
* 3-Methyl-2-oxobutanoic acid <=> 2-Dehydropantoate. 5,10-Methylenetetrahydrofolate + 3-Methyl-2-oxobutanoic acid + H2O <=> Tetrahydrofolate + 2-Dehydropantoate (R01226, EC 2.1.2.11). Catalysed by 3-methyl-2-oxobutanoate hydroxymethyltransferase: panB (L3Q70_12940).
* Pantetheine 4'-phosphate <=> Dephospho-CoA. ATP + Pantetheine 4'-phosphate <=> Diphosphate + Dephospho-CoA (R03035, EC 2.7.7.3). Catalysed by pantetheine-phosphate adenylyltransferase: coaD (L3Q70_13340).
* Acetyl phosphate <=> Acetyl-CoA. Acetyl-CoA + Orthophosphate <=> CoA + Acetyl phosphate (R00230, EC 2.3.1.8). Catalysed by phosphate acetyltransferase: pta (L3Q70_07370).
* Acetate <=> Acetyl-CoA. ATP + Acetate + CoA <=> AMP + Diphosphate + Acetyl-CoA (R00235, EC 6.2.1.1). Catalysed by acetyl-CoA synthetase: acs (L3Q70_13050).
* 10-Formyltetrahydrofolate <=> 5,10-Methenyltetrahydrofolate. 5,10-Methenyltetrahydrofolate + H2O <=> 10-Formyltetrahydrofolate + H+ (R01655, EC 3.5.4.9). Catalysed by methylenetetrahydrofolate dehydrogenase (NADP+) / methenyltetrahydrofolate cyclohydrolase: folD (L3Q70_11110).
* 5,10-Methenyltetrahydrofolate <=> 5,10-Methylenetetrahydrofolate. 5,10-Methylenetetrahydrofolate + NADP+ <=> 5,10-Methenyltetrahydrofolate + NADPH (R01220, EC 1.5.1.5). Catalysed by methylenetetrahydrofolate dehydrogenase (NADP+) / methenyltetrahydrofolate cyclohydrolase: folD.
* Thiamin monophosphate <=> Thiamine. Thiamin monophosphate + H2O <=> Thiamine + Orthophosphate (R02135, EC 3.1.3.100). Catalysed by ribosome biogenesis GTPase / thiamine phosphate phosphatase: rsgA (L3Q70_14530).
* 4-Imidazolone-5-propanoate <=> N-Formimino-L-glutamate. 4-Imidazolone-5-propanoate + H2O <=> N-Formimino-L-glutamate (R02288, EC 3.5.2.7). Catalysed by imidazolonepropionase: hutI (L3Q70_01905).
* Starch <=> Maltodextrin. Starch + n H2O <=> (n+1) Maltodextrin (R11261, EC 3.2.1.68). Catalysed by isoamylase: glgX (L3Q70_18805).
* L-Threonine <=> 2-Oxobutanoate. L-Threonine <=> 2-Oxobutanoate + Ammonia (R00996, EC 4.3.1.19). Catalysed by threonine dehydratase: ilvA (L3Q70_14785).
* S-Adenosyl-L-homocysteine <=> S-Ribosyl-L-homocysteine. S-Adenosyl-L-homocysteine + H2O <=> S-Ribosyl-L-homocysteine + Adenine (R00194, EC 3.2.2.9). Catalysed by adenosylhomocysteine nucleosidase: mtnN.
* Indoleglycerol phosphate <=> L-Tryptophan. L-Serine + Indoleglycerol phosphate <=> L-Tryptophan + D-Glyceraldehyde 3-phosphate + H2O (R02722, EC 4.2.1.20). Catalysed by tryptophan synthase alpha chain: trpA; tryptophan synthase beta chain: trpB.
* (2R)-3-Sulfolactate <=> 3-Sulfopyruvate. (2R)-3-Sulfolactate + NAD+ <=> 3-Sulfopyruvate + NADH + H+ (R07136, EC 1.1.1.37). Catalysed by malate dehydrogenase: mdh.
* L-Aspartate <=> beta-Alanine. L-Aspartate <=> beta-Alanine + CO2 (R00489, EC 4.1.1.11). Catalysed by aspartate 1-decarboxylase: panP (L3Q70_13400).
* (R)-Pantoate + beta-Alanine <=> Pantothenate. ATP + (R)-Pantoate + beta-Alanine <=> AMP + Diphosphate + Pantothenate (R02473, EC 6.3.2.1). Catalysed by pantoate--beta-alanine ligase: panC (L3Q70_12945).
* O-Phospho-L-homoserine <=> L-Threonine. O-Phospho-L-homoserine + H2O <=> L-Threonine + Orthophosphate (R01466, EC 4.2.3.1). Catalysed by threonine synthase: thrC (L3Q70_03595).
* Dephospho-CoA <=> CoA. ATP + Dephospho-CoA <=> ADP + CoA (R00130, EC 2.7.1.24). Catalysed by dephospho-CoA kinase: coaE (L3Q70_02630).
* Reduced FMN <=> FMN. Reduced FMN + NAD+ <=> FMN + NADH + H+ (R05705, EC 1.5.1.41). Catalysed by NAD(P)H-flavin reductase: fre (L3Q70_00600).
* L-Serine <=> Pyruvate. L-Serine <=> Pyruvate + Ammonia (R00220, EC 4.3.1.19). Catalysed by threonine dehydratase: ilvA.
* 8-Amino-7-(carboxyamino)nonanoate <=> Dethiobiotin. 8-Amino-7-(carboxyamino)nonanoate + ATP <=> Dethiobiotin + ADP + Orthophosphate (R12934, EC 6.3.3.3). Catalysed by dethiobiotin synthetase: bioD.
* dTDP-glucose <=> dTDP-4-oxo-6-deoxy-D-glucose. dTDP-glucose <=> dTDP-4-oxo-6-deoxy-D-glucose + H2O (R06513, EC 4.2.1.46). Catalysed by dTDP-glucose 4,6-dehydratase: rfbB (L3Q70_01615).
* Decaprenol phosphate + UDP-N-acetyl-D-glucosamine <=> GlcNAc-pyrophosphoryldecaprenol. UDP-N-acetyl-D-glucosamine + Decaprenol phosphate <=> UMP + GlcNAc-pyrophosphoryldecaprenol (R12075, EC 2.7.8.35). Catalysed by UDP-GlcNAc:undecaprenyl-phosphate/decaprenyl-phosphate GlcNAc-1-phosphate transferase: wecA (L3Q70_01750).
* 1D-myo-Inositol 3-phosphate <=> myo-Inositol. 1D-myo-Inositol 3-phosphate + H2O <=> myo-Inositol + Orthophosphate (R01187, EC 3.1.3.25). Catalysed by myo-inositol-1(or 4)-monophosphatase: suhB (L3Q70_01555).
* 6-Phospho-D-gluconate <=> 2-Dehydro-3-deoxy-6-phospho-D-gluconate. 6-Phospho-D-gluconate <=> 2-Dehydro-3-deoxy-6-phospho-D-gluconate + H2O (R02036, EC 4.2.1.12). Catalysed by phosphogluconate dehydratase: edd (L3Q70_07525).
* UDP-alpha-D-galactose <=> UDP-glucose. UDP-glucose <=> UDP-alpha-D-galactose (R00291, EC 5.1.3.2). Catalysed by UDP-glucose 4-epimerase: galE (L3Q70_14615).
* sn-Glycerol 3-phosphate <=> 1-Acyl-sn-glycerol 3-phosphate. sn-Glycerol 3-phosphate + Acyl-CoA <=> 1-Acyl-sn-glycerol 3-phosphate + CoA (R00851, EC 2.3.1.15). Catalysed by glycerol-3-phosphate O-acyltransferase: plsB (L3Q70_00820).
* (S)-1-Pyrroline-5-carboxylate <=> L-Proline. L-Proline + NAD+ <=> (S)-1-Pyrroline-5-carboxylate + NADH + H+ (R01248, EC 1.5.1.2). Catalysed by pyrroline-5-carboxylate reductase: proC.
* D-glycero-alpha-D-manno-Heptose 1,7-bisphosphate <=> D-glycero-alpha-D-manno-Heptose 1-phosphate. D-glycero-alpha-D-manno-Heptose 1,7-bisphosphate + H2O <=> D-glycero-alpha-D-manno-Heptose 1-phosphate + Orthophosphate (R09771, EC 3.1.3.83). Catalysed by D-glycero-D-manno-heptose 1,7-bisphosphate phosphatase: gmhB.
* Phenylpyruvate <=> L-Phenylalanine. L-Phenylalanine + 2-Oxoglutarate <=> Phenylpyruvate + L-Glutamate (R00694, EC 2.6.1.9). Catalysed by histidinol-phosphate aminotransferase: hisC.
* Succinate semialdehyde <=> Succinate. Succinate semialdehyde + NAD+ + H2O <=> Succinate + NADH + H+ (R00713, EC 1.2.1.16). Catalysed by succinate-semialdehyde dehydrogenase / glutarate-semialdehyde dehydrogenase: L3Q70_01600.
* Succinate semialdehyde <=> Succinate. Succinate semialdehyde + NADP+ + H2O <=> Succinate + NADPH + H+ (R00714, EC 1.2.1.16, 1.2.1.79). Catalysed by succinate-semialdehyde dehydrogenase / glutarate-semialdehyde dehydrogenase: L3Q70_01600.
* Starch <=> D-Glucose 1-phosphate. Starch + Orthophosphate <=> Amylose + D-Glucose 1-phosphate (R02111, EC 2.4.1.1). Catalysed by 4-alpha-glucanotransferase: malQ (L3Q70_18815).
* D-Glucose 1-phosphate <=> D-Glucose 6-phosphate (R08639, EC 5.4.2.2). Catalysed by phosphoglucomutase: pgm.
* 2-Oxoadipate <=> Glutaryl-CoA. 2-Oxoadipate + CoA + NAD+ <=> Glutaryl-CoA + CO2 + NADH + H+ (R01933, EC 1.2.1.-). Catalysed by dihydrolipoyl dehydrogenase: lpdA; 2-oxoglutarate dehydrogenase E2 component (dihydrolipoamide succinyltransferase): odhB.
* 3-Oxostearoyl-[acp] <=> (3R)-3-Hydroxyoctadecanoyl-[acyl-carrier protein]. 3-Oxostearoyl-[acp] + NADPH + H+ <=> (3R)-3-Hydroxyoctadecanoyl-[acyl-carrier protein] + NADP+ (R07763, EC 1.1.1.100). Catalysed by 3-oxoacyl-[acyl-carrier protein] reductase: fabG.
* Retinol <=> Retinal. Retinol + NAD+ <=> Retinal + NADH + H+ (R02124, EC 1.1.1.1). Catalysed by alcohol dehydrogenase, propanol-preferring: adhP (L3Q70_18345).
* Pantetheine 4'-phosphate <=> Dephospho-CoA. Dephospho-CoA + H2O <=> Pantetheine 4'-phosphate + AMP (R03036, EC 3.6.1.9). Catalysed by nucleoside triphosphate diphosphatase: mazG (L3Q70_12100).
* Acetoacetyl-CoA <=> Acetoacetate. Succinyl-CoA + Acetoacetate <=> Succinate + Acetoacetyl-CoA (R00410, EC 2.8.3.5). Catalysed by 3-oxoacid CoA-transferase subunit B: L3Q70_16090.
* (S)-3-Hydroxybutanoyl-CoA <=> (R)-3-Hydroxybutanoyl-CoA (R03276, EC 5.1.2.3). Catalysed by 3-hydroxyacyl-CoA dehydrogenase / enoyl-CoA hydratase / 3-hydroxybutyryl-CoA epimerase: fadJ; 3-hydroxyacyl-CoA dehydrogenase / enoyl-CoA hydratase / 3-hydroxybutyryl-CoA epimerase / enoyl-CoA isomerase: fadB.
* Propanoyl-CoA <=> Propanoyl phosphate. Propanoyl-CoA + Orthophosphate <=> Propanoyl phosphate + CoA (R00921, EC 2.3.1.8). Catalysed by phosphate acetyltransferase: pta.
* Propanoyl-CoA <=> 2-Methylacetoacetyl-CoA. Propanoyl-CoA + Acetyl-CoA <=> CoA + 2-Methylacetoacetyl-CoA (R00927, EC 2.3.1.16). Catalysed by acetyl-CoA acyltransferase: fadA, fadI.
* L-Glutamate <=> L-Glutamine. L-Glutamine + H2O <=> L-Glutamate + Ammonia (R00256, EC 3.5.1.2, 6.3.5.5). Catalysed by glutaminase: glsB (L3Q70_13615); carbamoyl-phosphate synthase large subunit: carB; carbamoyl-phosphate synthase small subunit: carA.
* L-Glutamate <=> D-Glutamate (R00260, EC 5.1.1.3). Catalysed by glutamate racemase: murI (L3Q70_15100).
* 2-Oxoglutarate <=> L-Glutamate. 2 L-Glutamate + NADP+ <=> L-Glutamine + 2-Oxoglutarate + NADPH + H+ (R00114, EC 1.4.1.13). Catalysed by glutamate synthase (NADPH) large chain: gltB.
* L-Glutamate <=> (S)-1-Pyrroline-5-carboxylate. (S)-1-Pyrroline-5-carboxylate + NAD+ + 2 H2O <=> L-Glutamate + NADH + H+ (R00707, EC 1.2.1.88). Catalysed by RHH-type transcriptional regulator, proline utilization regulon repressor / proline dehydrogenase / delta 1-pyrroline-5-carboxylate dehydrogenase: putA.
* L-erythro-4-Hydroxyglutamate <=> L-1-Pyrroline-3-hydroxy-5-carboxylate. L-1-Pyrroline-3-hydroxy-5-carboxylate + NAD+ + 2 H2O <=> L-erythro-4-Hydroxyglutamate + NADH + H+ (R04444, EC 1.2.1.88). Catalysed by RHH-type transcriptional regulator, proline utilization regulon repressor / proline dehydrogenase / delta 1-pyrroline-5-carboxylate dehydrogenase: putA.
* L-erythro-4-Hydroxyglutamate <=> L-1-Pyrroline-3-hydroxy-5-carboxylate. L-1-Pyrroline-3-hydroxy-5-carboxylate + NADP+ + 2 H2O <=> L-erythro-4-Hydroxyglutamate + NADPH + H+ (R04445, EC 1.2.1.88). Catalysed by RHH-type transcriptional regulator, proline utilization regulon repressor / proline dehydrogenase / delta 1-pyrroline-5-carboxylate dehydrogenase: putA.
* L-erythro-4-Hydroxyglutamate <=> L-4-Hydroxyglutamate semialdehyde. L-erythro-4-Hydroxyglutamate + NADH + H+ <=> L-4-Hydroxyglutamate semialdehyde + NAD+ + H2O (R05051, EC 1.2.1.88). Catalysed by RHH-type transcriptional regulator, proline utilization regulon repressor / proline dehydrogenase / delta 1-pyrroline-5-carboxylate dehydrogenase: putA.
* (4R)-4-Hydroxy-2-oxoglutarate <=> L-erythro-4-Hydroxyglutamate. D-Aspartate + (4R)-4-Hydroxy-2-oxoglutarate <=> Oxaloacetate + L-erythro-4-Hydroxyglutamate (R05053, EC 2.6.1.21). Catalysed by D-alanine transaminase: L3Q70_17040.
* Glycolaldehyde <=> Glycolate. Glycolaldehyde + NAD+ + H2O <=> Glycolate + NADH + H+ (R01333, EC 1.2.1.21). Catalysed by lactaldehyde dehydrogenase / glycolaldehyde dehydrogenase: aldA (L3Q70_09970).
* Glycine <=> L-Threonine. L-Threonine <=> Glycine + Acetaldehyde (R00751, EC 4.1.2.48). Catalysed by threonine aldolase: ltaE (L3Q70_17970).
* L-Threonine <=> L-2-Amino-3-oxobutanoic acid. L-Threonine + NAD+ <=> L-2-Amino-3-oxobutanoic acid + NADH + H+ (R01465, EC 1.1.1.103). Catalysed by threonine 3-dehydrogenase: tdh (L3Q70_13515).
* Acetate <=> Acetyl adenylate. ATP + Acetate <=> Diphosphate + Acetyl adenylate (R00316, EC 6.2.1.1). Catalysed by acetyl-CoA synthetase: acs.
* Acetyl adenylate <=> Acetyl-CoA. Acetyl adenylate + CoA <=> AMP + Acetyl-CoA (R00236, EC 6.2.1.1). Catalysed by acetyl-CoA synthetase: acs.
* Acetaldehyde <=> Acetate. Acetaldehyde + NADP+ + H2O <=> Acetate + NADPH + H+ (R00711, EC 1.2.1.-). Catalysed by aldehyde dehydrogenase: L3Q70_19480.
* Methylglyoxal <=> Pyruvate. Methylglyoxal + NAD+ + H2O <=> Pyruvate + NADH + H+ (R00203, EC 1.2.1.22). Catalysed by lactaldehyde dehydrogenase / glycolaldehyde dehydrogenase: aldA.
* Pyruvate <=> Acetyl-CoA. Pyruvate + CoA + NAD+ <=> Acetyl-CoA + CO2 + NADH + H+ (R00209, EC 1.2.1.104). Catalysed by pyruvate dehydrogenase E1 component: aceE (L3Q70_02670); dihydrolipoyl dehydrogenase: lpdA; pyruvate dehydrogenase E2 component (dihydrolipoyllysine-residue acetyltransferase): aceF (L3Q70_02675).
* Pyruvate <=> D-Alanine. D-Alanine + 2-Oxoglutarate <=> Pyruvate + D-Glutamate (R01148, EC 2.6.1.21). Catalysed by D-alanine transaminase: L3Q70_17040.
* Pyruvate <=> D-Alanine. D-Amino acid + Pyruvate <=> 2-Oxo acid + D-Alanine (R01344, EC 2.6.1.21). Catalysed by D-alanine transaminase: L3Q70_17040.
* Phosphoenolpyruvate <=> Pyruvate. Nucleoside triphosphate + Pyruvate <=> NDP + Phosphoenolpyruvate (R02320, EC 2.7.1.40). Catalysed by pyruvate kinase: pyk.
* Oxaloacetate <=> L-Aspartate. L-Aspartate + H2O + Oxygen <=> Oxaloacetate + Ammonia + Hydrogen peroxide (R00357, EC 1.4.3.16). Catalysed by L-aspartate oxidase: nadB.
* Oxaloacetate <=> Pyruvate. Oxaloacetate + 2 Sodium cation <=> Pyruvate + CO2 + 2 Sodium cation (R12212, EC 7.2.4.2). Catalysed by oxaloacetate decarboxylase (Na+ extruding) subunit alpha: oadA (L3Q70_12400).
* 2-Oxoglutarate <=> Succinyl-CoA. 2-Oxoglutarate + CoA + NAD+ <=> Succinyl-CoA + CO2 + NADH + H+ (R08549, EC 1.2.1.105). Catalysed by dihydrolipoyl dehydrogenase: lpdA; 2-oxoglutarate dehydrogenase E2 component (dihydrolipoamide succinyltransferase): odhB.
* D-Glutamate <=> D-Glutamine. D-Glutamine + H2O <=> D-Glutamate + Ammonia (R01579, EC 3.5.1.2). Catalysed by glutaminase: glsB.
* 2-Methylprop-2-enoyl-CoA <=> (S)-3-Hydroxyisobutyryl-CoA. 2-Methylprop-2-enoyl-CoA + H2O <=> (S)-3-Hydroxyisobutyryl-CoA (R04224, EC 4.2.1.17). Catalysed by 3-hydroxyacyl-CoA dehydrogenase / enoyl-CoA hydratase / 3-hydroxybutyryl-CoA epimerase: fadJ; 3-hydroxyacyl-CoA dehydrogenase / enoyl-CoA hydratase / 3-hydroxybutyryl-CoA epimerase / enoyl-CoA isomerase: fadB.
* (S)-3-Hydroxyisobutyrate <=> (S)-Methylmalonate semialdehyde. (S)-3-Hydroxyisobutyrate + NAD+ <=> (S)-Methylmalonate semialdehyde + NADH + H+ (R05066, EC 1.1.1.31). Catalysed by 3-hydroxyisobutyrate dehydrogenase: mmsB (L3Q70_08225).
* D-Phenylalanine <=> Phenylpyruvate. D-Phenylalanine + 2-Oxoglutarate <=> Phenylpyruvate + D-Glutamate (R01582, EC 2.6.1.21). Catalysed by D-alanine transaminase: L3Q70_17040.
* L-Phenylalanine <=> 2-Phenylacetamide. L-Phenylalanine + Oxygen <=> 2-Phenylacetamide + CO2 (R00698, EC 1.11.1.21). Catalysed by catalase-peroxidase: katG (L3Q70_02220), katG (L3Q70_13545), katG (L3Q70_16860).
* L-Phenylalanine <=> L-Tyrosine. Tetrahydrobiopterin + L-Phenylalanine + Oxygen <=> Dihydrobiopterin + L-Tyrosine + H2O (R01795, EC 1.14.16.1). Catalysed by phenylalanine-4-hydroxylase: phhA (L3Q70_10980).
* Mandelonitrile <=> Prunasin. Prunasin + H2O <=> Mandelonitrile + D-Glucose (R02558, EC 3.2.1.21). Catalysed by beta-glucosidase: L3Q70_03470, L3Q70_04755.
* Prunasin <=> Amygdalin. Prunasin + D-Glucose <=> Amygdalin + H2O (R02985, EC 3.2.1.21). Catalysed by beta-glucosidase: L3Q70_03470, L3Q70_04755.
* Quercetin <=> Isoquercitrin. Isoquercitrin + H2O <=> Quercetin + beta-D-Glucose (R13065, EC 3.2.1.21). Catalysed by beta-glucosidase: L3Q70_03470, L3Q70_04755.
* 4-Coumaryl alcohol <=> p-Hydroxyphenyl lignin (R04007, EC 1.11.1.21). Catalysed by catalase-peroxidase: katG.
* Coniferyl alcohol <=> Guaiacyl lignin (R02596, EC 1.11.1.21). Catalysed by catalase-peroxidase: katG.
* Sinapyl alcohol <=> Syringyl lignin (R03919, EC 1.11.1.21). Catalysed by catalase-peroxidase: katG.
* Itaconate <=> Itaconyl-CoA. ATP + Itaconate + CoA <=> ADP + Orthophosphate + Itaconyl-CoA (R02404, EC 6.2.1.5). Catalysed by succinyl-CoA synthetase alpha subunit: sucD; succinyl-CoA synthetase beta subunit: sucC.
* Glycerone phosphate <=> Methylglyoxal. Glycerone phosphate <=> Methylglyoxal + Orthophosphate (R01016, EC 4.2.3.3). Catalysed by methylglyoxal synthase: L3Q70_05330.
* GTP <=> GMP. GTP + H2O <=> GMP + Diphosphate (R00426, EC 3.6.1.9). Catalysed by nucleoside triphosphate diphosphatase: mazG.
* GTP <=> Guanosine 3'-diphosphate 5'-triphosphate. ATP + GTP <=> AMP + Guanosine 3'-diphosphate 5'-triphosphate (R00429, EC 2.7.6.5). Catalysed by GTP pyrophosphokinase: relA (L3Q70_12105); GTP diphosphokinase / guanosine-3',5'-bis(diphosphate) 3'-diphosphatase: spoT (L3Q70_02500).
* Guanosine 3'-diphosphate 5'-triphosphate <=> Guanosine 3',5'-bis(diphosphate). Guanosine 3'-diphosphate 5'-triphosphate + H2O <=> Guanosine 3',5'-bis(diphosphate) + Orthophosphate (R03409, EC 3.6.1.11, 3.6.1.40). Catalysed by exopolyphosphatase / guanosine-5'-triphosphate,3'-diphosphate pyrophosphatase: gppA (L3Q70_00660), ppx (L3Q70_01440).
* Guanosine 3',5'-bis(diphosphate) <=> GDP. Guanosine 3',5'-bis(diphosphate) + H2O <=> GDP + Diphosphate (R00336, EC 3.1.7.2). Catalysed by GTP diphosphokinase / guanosine-3',5'-bis(diphosphate) 3'-diphosphatase: spoT.
* GDP <=> GTP. GTP + Pyruvate <=> GDP + Phosphoenolpyruvate (R00430, EC 2.7.1.40). Catalysed by pyruvate kinase: pyk.
* Xanthosine 5'-phosphate <=> Xanthosine. Xanthosine 5'-phosphate + H2O <=> Xanthosine + Orthophosphate (R02719, EC 3.1.3.5). Catalysed by 5'/3'-nucleotidase: surE; 5'-nucleotidase / UDP-sugar diphosphatase: ushA.
* Xanthosine <=> Xanthine. Xanthosine + Orthophosphate <=> Xanthine + alpha-D-Ribose 1-phosphate (R02297, EC 2.4.2.1). Catalysed by purine-nucleoside phosphorylase: deoD.
* dGTP <=> Deoxyguanosine. dGTP + H2O <=> Deoxyguanosine + Triphosphate (R01856, EC 3.1.5.1). Catalysed by dGTPase: L3Q70_09535.
* Deoxyguanosine <=> dGMP. dGMP + H2O <=> Deoxyguanosine + Orthophosphate (R01968, EC 3.1.3.5). Catalysed by 5'/3'-nucleotidase: surE; 5'-nucleotidase / UDP-sugar diphosphatase: ushA.
* Deoxyguanosine <=> Guanine. Deoxyguanosine + Orthophosphate <=> Guanine + 2-Deoxy-D-ribose 1-phosphate (R01969, EC 2.4.2.1). Catalysed by purine-nucleoside phosphorylase: deoD.
* Dihydrofolate <=> Folate. Dihydrofolate + NAD+ <=> Folate + NADH + H+ (R02235, EC 1.5.1.3). Catalysed by dihydrofolate reductase: folA.
* Folate <=> Tetrahydrofolate. Tetrahydrofolate + 2 NAD+ <=> Folate + 2 NADH + 2 H+ (R00937, EC 1.5.1.3). Catalysed by dihydrofolate reductase: folA.
* Tetrahydrofolate <=> 10-Formyltetrahydrofolate. 10-Formyltetrahydrofolate + H2O <=> Formate + Tetrahydrofolate (R00944, EC 3.5.1.10). Catalysed by formyltetrahydrofolate deformylase: purU (L3Q70_13040).
* Tetrahydrofolate <=> 5,10-Methenyltetrahydrofolate. 5'-Phosphoribosylglycinamide + 5,10-Methenyltetrahydrofolate + H2O <=> 5'-Phosphoribosyl-N-formylglycinamide + Tetrahydrofolate (R04326, EC 2.1.2.2). Catalysed by phosphoribosylglycinamide formyltransferase 1: purN.
* Folate <=> Tetrahydrofolate. Tetrahydrofolate + 2 NADP+ <=> Folate + 2 NADPH + 2 H+ (R00940, EC 1.5.1.3). Catalysed by dihydrofolate reductase: folA.
* Dihydrofolate <=> Folate. Dihydrofolate + NADP+ <=> Folate + NADPH + H+ (R02236, EC 1.5.1.3). Catalysed by dihydrofolate reductase: folA.
* Thiosulfate <=> Sulfite. Thiosulfate + Cyanide ion <=> Sulfite + Thiocyanate (R01931, EC 2.8.1.1). Catalysed by thiosulfate sulfurtransferase: glpE (L3Q70_13510).
* AMP <=> Adenine. AMP + H2O <=> Adenine + D-Ribose 5-phosphate (R00182, EC 3.2.2.4). Catalysed by pyrimidine/purine-5'-nucleotide nucleosidase: ppnN (L3Q70_18620).
* Adenosine <=> Adenine. Adenosine + Orthophosphate <=> Adenine + alpha-D-Ribose 1-phosphate (R01561, EC 2.4.2.1). Catalysed by purine-nucleoside phosphorylase: deoD.
* AMP <=> Adenine. AMP + Diphosphate <=> Adenine + 5-Phospho-alpha-D-ribose 1-diphosphate (R00190, EC 2.4.2.7). Catalysed by adenine phosphoribosyltransferase: apt (L3Q70_06610).
* ATP <=> AMP. ATP + H2O <=> AMP + Diphosphate (R00087, EC 3.6.1.9). Catalysed by nucleoside triphosphate diphosphatase: mazG.
* dATP <=> dADP. dATP + Pyruvate <=> dADP + Phosphoenolpyruvate (R01138, EC 2.7.1.40). Catalysed by pyruvate kinase: pyk.
* dAMP <=> Deoxyadenosine. dAMP + H2O <=> Deoxyadenosine + Orthophosphate (R02088, EC 3.1.3.5). Catalysed by 5'/3'-nucleotidase: surE; 5'-nucleotidase / UDP-sugar diphosphatase: ushA.
* Deoxyadenosine <=> Deoxyinosine. Deoxyadenosine + H2O <=> Deoxyinosine + Ammonia (R02556, EC 3.5.4.4). Catalysed by adenosine deaminase: add.
* Deoxyadenosine <=> Adenine. Deoxyadenosine + Orthophosphate <=> Adenine + 2-Deoxy-D-ribose 1-phosphate (R02557, EC 2.4.2.1). Catalysed by purine-nucleoside phosphorylase: deoD.
* Cob(I)yrinate a,c diamide <=> Adenosyl cobyrinate a,c diamide. Cob(I)yrinate a,c diamide + ATP <=> Adenosyl cobyrinate a,c diamide + Triphosphate (R05220, EC 2.5.1.17). Catalysed by cob(I)alamin adenosyltransferase: cobO.
* 1-(5'-Phosphoribosyl)-5-amino-4-imidazolecarboxamide <=> 5-Amino-4-imidazolecarboxyamide. 1-(5'-Phosphoribosyl)-5-amino-4-imidazolecarboxamide + Diphosphate <=> 5-Amino-4-imidazolecarboxyamide + 5-Phospho-alpha-D-ribose 1-diphosphate (R04378, EC 2.4.2.7). Catalysed by adenine phosphoribosyltransferase: apt.
* Hypoxanthine <=> Deoxyinosine. Deoxyinosine + Orthophosphate <=> Hypoxanthine + 2-Deoxy-D-ribose 1-phosphate (R02748, EC 2.4.2.1). Catalysed by purine-nucleoside phosphorylase: deoD.
* Dimethylallyl diphosphate <=> tRNA containing 6-isopentenyladenosine. Dimethylallyl diphosphate + tRNA adenine <=> Diphosphate + tRNA containing 6-isopentenyladenosine (R01122, EC 2.5.1.75). Catalysed by tRNA dimethylallyltransferase: miaA (L3Q70_01225).
* 3-Methyl-2-oxobutanoic acid <=> L-Valine. L-Valine + H2O + NAD+ <=> 3-Methyl-2-oxobutanoic acid + Ammonia + NADH + H+ (R01434, EC 1.4.1.9). Catalysed by leucine dehydrogenase: L3Q70_06470.
* (S)-3-Methyl-2-oxopentanoic acid <=> L-Isoleucine. L-Isoleucine + NAD+ + H2O <=> (S)-3-Methyl-2-oxopentanoic acid + Ammonia + NADH + H+ (R02196, EC 1.4.1.9). Catalysed by leucine dehydrogenase: L3Q70_06470.
* D-Fructose 1-phosphate <=> Glycerone phosphate. D-Fructose 1-phosphate <=> Glycerone phosphate + D-Glyceraldehyde (R02568, EC 4.1.2.13). Catalysed by fructose-bisphosphate aldolase, class II: fba.
* beta-D-Glucose <=> beta-D-Glucose 6-phosphate. ATP + beta-D-Glucose <=> ADP + beta-D-Glucose 6-phosphate (R01600, EC 2.7.1.2). Catalysed by glucokinase: glk.
* CTP <=> CMP. CTP + H2O <=> CMP + Diphosphate (R00515, EC 3.6.1.9, 3.6.1.-). Catalysed by nucleoside triphosphate diphosphatase: mazG; nucleoside triphosphate pyrophosphatase: L3Q70_02115.
* CMP <=> Cytosine. CMP + H2O <=> Cytosine + D-Ribose 5-phosphate (R00510, EC 3.2.2.10). Catalysed by pyrimidine/purine-5'-nucleotide nucleosidase: ppnN.
* CMP <=> Cytidine. CMP + H2O <=> Cytidine + Orthophosphate (R00511, EC 3.1.3.5, 3.1.3.-). Catalysed by 5'/3'-nucleotidase: surE; pyrimidine 5'-nucleotidase: yjjG (L3Q70_14015); 5'-nucleotidase / UDP-sugar diphosphatase: ushA.
* Cytidine <=> Uridine. Cytidine + H2O <=> Uridine + Ammonia (R01878, EC 3.5.4.5). Catalysed by cytidine deaminase: cdd (L3Q70_17720).
* CMP <=> Cytidine. ATP + Cytidine <=> ADP + CMP (R00513, EC 2.7.1.48). Catalysed by uridine kinase: udk (L3Q70_16900).
* CMP <=> Cytidine. UTP + Cytidine <=> UDP + CMP (R00516). Catalysed by uridine kinase: udk.
* CMP <=> Cytidine. GTP + Cytidine <=> GDP + CMP (R00517, EC 2.7.1.48). Catalysed by uridine kinase: udk.
* CMP <=> Cytidine. dATP + Cytidine <=> dADP + CMP (R01548). Catalysed by uridine kinase: udk.
* CMP <=> Cytidine. dGTP + Cytidine <=> dGDP + CMP (R02091). Catalysed by uridine kinase: udk.
* CMP <=> Cytidine. dCTP + Cytidine <=> dCDP + CMP (R02371). Catalysed by uridine kinase: udk.
* CMP <=> Cytidine. dUTP + Cytidine <=> dUDP + CMP (R02372). Catalysed by uridine kinase: udk.
* CDP <=> CMP. ATP + CMP <=> ADP + CDP (R00512, EC 2.7.4.25). Catalysed by CMP/dCMP kinase: cmk (L3Q70_08020).
* dCTP <=> dUTP. dCTP + H2O <=> dUTP + Ammonia (R02325, EC 3.5.4.13). Catalysed by dCTP deaminase: dcd (L3Q70_07290).
* dUDP <=> dUMP. ATP + dUMP <=> ADP + dUDP (R02098, EC 2.7.4.9). Catalysed by dTMP kinase: tmk.
* D-Lysine <=> 6-Amino-2-oxohexanoate. D-Lysine + 2-Oxo acid <=> 6-Amino-2-oxohexanoate + D-Amino acid (R02851, EC 2.6.1.21). Catalysed by D-alanine transaminase: L3Q70_17040.
* Uroporphyrinogen I <=> Coproporphyrinogen I. Uroporphyrinogen I <=> Coproporphyrinogen I + 4 CO2 (R04972, EC 4.1.1.37). Catalysed by uroporphyrinogen decarboxylase: hemE.
* Heme <=> Heme O. Heme + H2O + trans,trans-Farnesyl diphosphate <=> Heme O + Diphosphate (R07411, EC 2.5.1.141). Catalysed by heme o synthase: cyoE (L3Q70_04000), cyoE (L3Q70_15645).
* Hydroxyproline <=> L-1-Pyrroline-3-hydroxy-5-carboxylate. Hydroxyproline + NAD+ <=> L-1-Pyrroline-3-hydroxy-5-carboxylate + NADH + H+ (R03291, EC 1.5.1.2). Catalysed by pyrroline-5-carboxylate reductase: proC.
* Hydroxyproline <=> L-1-Pyrroline-3-hydroxy-5-carboxylate. Hydroxyproline + NADP+ <=> L-1-Pyrroline-3-hydroxy-5-carboxylate + NADPH + H+ (R03293, EC 1.5.1.2). Catalysed by pyrroline-5-carboxylate reductase: proC.
* alpha-D-Ribose 1-phosphate <=> D-Ribose 5-phosphate (R01057, EC 5.4.2.2). Catalysed by phosphoglucomutase: pgm.
* UMP <=> UTP. UTP + H2O <=> UMP + Diphosphate (R00662, EC 3.6.1.9, 3.6.1.-). Catalysed by nucleoside triphosphate diphosphatase: mazG; nucleoside triphosphate pyrophosphatase: L3Q70_02115.
* UMP <=> Uridine. UMP + H2O <=> Uridine + Orthophosphate (R00963, EC 3.1.3.5, 3.1.3.-). Catalysed by 5'/3'-nucleotidase: surE; pyrimidine 5'-nucleotidase: yjjG; 5'-nucleotidase / UDP-sugar diphosphatase: ushA.
* UMP <=> Uracil. UMP + Diphosphate <=> Uracil + 5-Phospho-alpha-D-ribose 1-diphosphate (R00966, EC 2.4.2.9). Catalysed by uracil phosphoribosyltransferase: upp (L3Q70_19085).
* UMP <=> Uridine. UTP + Uridine <=> UDP + UMP (R00967). Catalysed by uridine kinase: udk.
* UMP <=> Uridine. GTP + Uridine <=> GDP + UMP (R00968, EC 2.7.1.48). Catalysed by uridine kinase: udk.
* UMP <=> Uridine. ITP + Uridine <=> IDP + UMP (R00970). Catalysed by uridine kinase: udk.
* UMP <=> Uridine. dGTP + Uridine <=> dGDP + UMP (R01880). Catalysed by uridine kinase: udk.
* UMP <=> Uridine. dTTP + Uridine <=> dTDP + UMP (R02097). Catalysed by uridine kinase: udk.
* UMP <=> Uridine. dCTP + Uridine <=> dCDP + UMP (R02327). Catalysed by uridine kinase: udk.
* UMP <=> Uridine. dUTP + Uridine <=> dUDP + UMP (R02332). Catalysed by uridine kinase: udk.
* UMP <=> Uracil. UMP + H2O <=> Uracil + D-Ribose 5-phosphate (R12955, EC 3.2.2.10). Catalysed by pyrimidine/purine-5'-nucleotide nucleosidase: ppnN.
* Thiamin diphosphate <=> Thiamin monophosphate. Thiamin diphosphate + H2O <=> Thiamin monophosphate + Orthophosphate (R00615, EC 3.6.1.-). Catalysed by ribosome biogenesis GTPase / thiamine phosphate phosphatase: rsgA.
* Inositol 1-phosphate <=> myo-Inositol. Inositol 1-phosphate + H2O <=> myo-Inositol + Orthophosphate (R01185, EC 3.1.3.25). Catalysed by myo-inositol-1(or 4)-monophosphatase: suhB.
* Menaquinone <=> Menaquinol. Menaquinone + H+ + NADH <=> Menaquinol + NAD+ (R02964, EC 1.6.5.2). Catalysed by NAD(P)H dehydrogenase (quinone): wrbA (L3Q70_10680).
* 2-Polyprenyl-6-methoxyphenol <=> 2-Polyprenyl-6-methoxy-1,4-benzoquinone. 2-Polyprenyl-6-methoxyphenol + Oxygen <=> 2-Polyprenyl-6-methoxy-1,4-benzoquinone + H2O (R08773, EC 1.14.13.-). Catalysed by 2-octaprenyl-6-methoxyphenol hydroxylase: ubiH.
